One subsystem of paer (cdanielmachado/carveme), a genome-scale metabolic model of Pseudomonas aeruginosa PAO1: 57 reactions and 53 genes.
The model file names no subsystems; reactions are grouped by the subsystem or pathway that their identifiers have in BiGG, VMH, KEGG or MetaCyc, so a group may be only a fragment of its pathway.

- Butanoyl-CoA + FAD ⇌ Crotonoyl-CoA + FADH2 in the cytosol. Acyl-CoA dehydrogenase (butanoyl-CoA) (EC 1.3.99.3), encoded by PA0507 or PA0746 or PA0879 or PA1020 or PA1022 or PA1535 or PA1631 or PA2552 or PA2815.
- (S)-3-Hydroxybutanoyl-CoA ⇌ Crotonoyl-CoA + H2O in the cytosol. 3-hydroxyacyl-CoA dehydratase (3-hydroxybutanoyl-CoA) (EC 4.2.1.55), encoded by PA1629 or PA2767 or faoA or PA4980 or PA5188.
- FAD + Hexanoyl-CoA (n-C6:0CoA) ⇌ FADH2 + Trans-Hex-2-enoyl-CoA in the cytosol. Acyl-CoA dehydrogenase (hexanoyl-CoA) (EC 1.3.99.3), encoded by PA0507 or PA0746 or PA0879 or PA1020 or PA1022 or PA1535 or PA1631 or PA2552 or PA2815.
- (S)-3-Hydroxyhexanoyl-CoA ⇌ H2O + Trans-Hex-2-enoyl-CoA in the cytosol. 3-hydroxyacyl-CoA dehydratase (3-hydroxyhexanoyl-CoA) (EC 4.2.1.74), encoded by PA0745 or PA1629 or PA2767 or faoA or PA4980 or PA5188.
- FAD + Octanoyl-CoA (n-C8:0CoA) ⇌ FADH2 + Trans-Oct-2-enoyl-CoA in the cytosol. Acyl-CoA dehydrogenase (octanoyl-CoA) (EC 1.3.99.3), encoded by PA0507 or PA0746 or PA0879 or PA1020 or PA1022 or PA1535 or PA1631 or PA2815.
- (S)-3-Hydroxyoctanoyl-CoA ⇌ H2O + Trans-Oct-2-enoyl-CoA in the cytosol. 3-hydroxyacyl-CoA dehydratase (3-hydroxyoctanoyl-CoA) (EC 4.2.1.74), encoded by PA0745 or PA1629 or PA2767 or faoA or PA4980 or PA5188.
- Dodecanoyl-CoA (n-C12:0CoA) + FAD → Trans-Dodec-2-enoyl-CoA + FADH2 in the cytosol. Acyl-CoA dehydrogenase (dodecanoyl-CoA) (EC 1.3.99.3), encoded by PA0507 or PA0746 or PA0879 or PA1020 or PA1022 or PA1535 or PA1631 or PA2815.
- (S)-3-Hydroxydodecanoyl-CoA ⇌ Trans-Dodec-2-enoyl-CoA + H2O in the cytosol. 3-hydroxyacyl-CoA dehydratase (3-hydroxydodecanoyl-CoA) (EC 4.2.1.74), encoded by PA1629 or PA2767 or faoA or PA4980 or PA5188.
- FAD + Tetradecanoyl-CoA (n-C14:0CoA) ⇌ FADH2 + Trans-Tetradec-2-enoyl-CoA in the cytosol. Acyl-CoA dehydrogenase (tetradecanoyl-CoA) (EC 1.3.99.3), encoded by PA0507 or PA0746 or PA0879 or PA1020 or PA1022 or PA1535 or PA1631 or PA2815.
- Tetradecenoyl-CoA (n-C14:1CoA) ⇌ Trans-Tetradec-2-enoyl-CoA in the cytosol. 3-cis-2-trans-enoyl-CoA isomerase (EC 5.3.3.8), encoded by PA1629 or PA2767 or pctB or PA4980 or PA5188.
- (S)-3-Hydroxytetradecanoyl-CoA ⇌ H2O + Trans-Tetradec-2-enoyl-CoA in the cytosol. 3-hydroxyacyl-CoA dehydratase (3-hydroxytetradecanoyl-CoA) (EC 4.2.1.74), encoded by PA0745 or PA1629 or PA2767 or faoA or PA4980 or PA5188.
- FAD + Stearoyl-CoA (n-C18:0CoA) ⇌ FADH2 + Trans-Octadec-2-enoyl-CoA in the cytosol. Acyl-CoA dehydrogenase (octadecanoyl-CoA), encoded by PA0507 or PA0746 or PA0879 or PA1020 or PA1022 or PA1535 or PA1631.
- Octadecenoyl-CoA (n-C18:1CoA) ⇌ Trans-Octadec-2-enoyl-CoA in the cytosol. 3-cis-2-trans-enoyl-CoA isomerase (EC 5.3.3.8), encoded by PA1629 or PA2767 or pctB or PA4980 or PA5188.
- (S)-3-Hydroxyoctadecanoyl-CoA ⇌ H2O + Trans-Octadec-2-enoyl-CoA in the cytosol. 3-hydroxyacyl-CoA dehydratase (3-hydroxyoctadecanoyl-CoA) (EC 4.2.1.134), encoded by PA1629 or PA2767 or PA4980 or PA5188.
- Hexadecenoyl-CoA (n-C16:1CoA) ⇌ Trans-Hexadec-2-enoyl-CoA in the cytosol. 3-cis-2-trans-enoyl-CoA isomerase (EC 5.3.3.8), encoded by PA1629 or PA2767 or pctB or PA4980 or PA5188.
- FAD + Palmitoyl-CoA (n-C16:0CoA) ⇌ FADH2 + Trans-Hexadec-2-enoyl-CoA in the cytosol. Acyl-CoA dehydrogenase (hexadecanoyl-CoA) (EC 1.3.99.3), encoded by PA0507 or PA0746 or PA0879 or PA1020 or PA1022 or PA1535 or PA1631 or PA2815.
- (S)-3-Hydroxyhexadecanoyl-CoA ⇌ H2O + Trans-Hexadec-2-enoyl-CoA in the cytosol. 3-hydroxyacyl-CoA dehydratase (3-hydroxyhexadecanoyl-CoA) (EC 4.2.1.74), encoded by PA0745 or PA1629 or PA2767 or faoA or PA4980 or PA5188.
- 2 Acetyl-CoA ⇌ Acetoacetyl-CoA + CoA in the cytosol. Acetyl-CoA C-acetyltransferase (EC 2.3.1.9), encoded by PA1016 or PA1736 or atoB or PA2940 or PA3454 or PA3589 or PA4785.
- Acetoacetyl-CoA + H+ + NADH ⇌ (S)-3-Hydroxybutanoyl-CoA + NAD+ in the cytosol. 3-hydroxyacyl-CoA dehydrogenase (acetoacetyl-CoA) (EC 1.1.1.35), encoded by PA5188 or cdhA.
- (S)-3-Hydroxybutanoyl-CoA + NAD+ → Acetoacetyl-CoA + H+ + NADH in the cytosol. 3-hydroxyacyl-CoA dehydrogenase (acetoacetyl-CoA) (EC 1.1.1.35), encoded by PA2554 or faoA or pctB or PA5188.
- Acetoacetyl-CoA + CoA → 2 Acetyl-CoA in the cytosol. 3-ketoacyl-CoA thiolase (EC 2.3.1.9), encoded by PA2553 or PA2940 or foaB or PA4785.
- Acetyl-CoA + Butanoyl-CoA ⇌ 3-Oxohexanoyl-CoA + CoA in the cytosol. Acetyl-CoA C-acyltransferase (butanoyl-CoA) (r) (EC 2.3.1.9), encoded by PA1736 or PA2940 or PA3454 or PA4785.
- 3-Oxohexanoyl-CoA + H+ + NADH ⇌ (S)-3-Hydroxyhexanoyl-CoA + NAD+ in the cytosol. 3-hydroxyacyl-CoA dehydrogenase (3-oxohexanoyl-CoA) (EC 1.1.1.35), encoded by PA5188 or cdhA.
- (S)-3-Hydroxyhexanoyl-CoA + NAD+ → 3-Oxohexanoyl-CoA + H+ + NADH in the cytosol. 3-hydroxyacyl-CoA dehydrogenase (3-oxohexanoyl-CoA) (EC 1.1.1.35), encoded by PA2554 or faoA or pctB or PA5188.
- Acetyl-CoA + Hexanoyl-CoA (n-C6:0CoA) ⇌ 3-Oxooctanoyl-CoA + CoA in the cytosol. Acetyl-CoA C-acyltransferase (hexanoyl-CoA) (r) (EC 2.3.1.9), encoded by PA1736 or PA2940 or PA3454 or PA4785.
- 3-Oxooctanoyl-CoA + H+ + NADH ⇌ (S)-3-Hydroxyoctanoyl-CoA + NAD+ in the cytosol. 3-hydroxyacyl-CoA dehydrogenase (3-oxooctanoyl-CoA) (EC 1.1.1.35), encoded by PA5188 or cdhA.
- (S)-3-Hydroxyoctanoyl-CoA + NAD+ → 3-Oxooctanoyl-CoA + H+ + NADH in the cytosol. 3-hydroxyacyl-CoA dehydrogenase (3-oxooctanoyl-CoA) (EC 1.1.1.35), encoded by PA2554 or faoA or pctB or PA5188.
- Acetyl-CoA + Octanoyl-CoA (n-C8:0CoA) ⇌ 3-Oxodecanoyl-CoA + CoA in the cytosol. Acetyl-CoA C-acyltransferase (octanoyl-CoA) (r) (EC 2.3.1.9), encoded by PA1736 or PA2940 or PA3454 or PA4785.
- 3-Oxodecanoyl-CoA + H+ + NADH ⇌ (S)-3-Hydroxydecanoyl-CoA + NAD+ in the cytosol. 3-hydroxyacyl-CoA dehydrogenase (3-oxodecanoyl-CoA) (EC 1.1.1.35), encoded by PA5188 or cdhA.
- (S)-3-Hydroxydecanoyl-CoA ⇌ Trans-Dec-2-enoyl-CoA + H2O in the cytosol. 3-hydroxyacyl-CoA dehydratase (3-hydroxydecanoyl-CoA) (EC 4.2.1.74), encoded by PA0745 or PA1629 or PA2767 or faoA or PA4980 or PA5188.
- Decanoyl-CoA (n-C10:0CoA) + FAD ⇌ Trans-Dec-2-enoyl-CoA + FADH2 in the cytosol. Acyl-CoA dehydrogenase (decanoyl-CoA) (EC 1.3.99.3), encoded by PA0507 or PA0746 or PA0879 or PA1020 or PA1022 or PA1535 or PA1631 or PA2815.
- (S)-3-Hydroxydecanoyl-CoA + NAD+ → 3-Oxodecanoyl-CoA + H+ + NADH in the cytosol. 3-hydroxyacyl-CoA dehydrogenase (3-oxodecanoyl-CoA) (EC 1.1.1.35), encoded by PA2554 or faoA or pctB or PA5188.
- Acetyl-CoA + Dodecanoyl-CoA (n-C12:0CoA) ⇌ 3-Oxotetradecanoyl-CoA + CoA in the cytosol. Acetyl-CoA C-acyltransferase (dodecanoyl-CoA) (r) (EC 2.3.1.9), encoded by PA1736 or PA2940 or PA3454 or PA4785.
- 3-Oxotetradecanoyl-CoA + H+ + NADH ⇌ (S)-3-Hydroxytetradecanoyl-CoA + NAD+ in the cytosol. 3-hydroxyacyl-CoA dehydrogenase (3-oxotetradecanoyl-CoA) (EC 1.1.1.35), encoded by PA5188 or cdhA.
- (S)-3-Hydroxytetradecanoyl-CoA + NAD+ → 3-Oxotetradecanoyl-CoA + H+ + NADH in the cytosol. 3-hydroxyacyl-CoA dehydrogenase (3-oxotetradecanoyl-CoA) (EC 1.1.1.35), encoded by PA2554 or faoA or pctB or PA5188.
- Acetyl-CoA + Tetradecanoyl-CoA (n-C14:0CoA) ⇌ 3-Oxohexadecanoyl-CoA + CoA in the cytosol. Acetyl-CoA C-acyltransferase (tetradecanoyl-CoA) (r) (EC 2.3.1.9), encoded by PA1736 or PA2940 or PA3454 or PA4785.
- 3-Oxohexadecanoyl-CoA + H+ + NADH ⇌ (S)-3-Hydroxyhexadecanoyl-CoA + NAD+ in the cytosol. 3-hydroxyacyl-CoA dehydrogenase (3-oxohexadecanoyl-CoA) (EC 1.1.1.35), encoded by PA5188 or cdhA.
- (S)-3-Hydroxyhexadecanoyl-CoA + NAD+ → 3-Oxohexadecanoyl-CoA + H+ + NADH in the cytosol. 3-hydroxyacyl-CoA dehydrogenase (3-oxohexadecanoyl-CoA) (EC 1.1.1.35), encoded by PA2554 or faoA or pctB or PA5188.
- 3-Oxooctadecanoyl-CoA + CoA ⇌ Acetyl-CoA + Palmitoyl-CoA (n-C16:0CoA) in the cytosol. Acetyl-CoA acyltransferase (hexadecanoyl-CoA), (r), encoded by PA1736 or PA2940 or PA4785.
- Acetyl-CoA + ATP + Bicarbonate → ADP + H+ + Malonyl-CoA + Phosphate in the cytosol. Acetyl-CoA carboxylase (EC 6.4.1.2), encoded by PA0494 or (PA0493 and PA0494) or (PA0494 and birA) or (PA0494 and accB) or (accD and accA and accB and accC).
- Acyl carrier protein + Malonyl-CoA ⇌ CoA + Malonyl-[acyl-carrier protein] in the cytosol. Malonyl-CoA-ACP transacylase (EC 2.3.1.86), encoded by PA0214 or PA1869 or acpP or fabD or PA4788 or (PA0214 and acpP).
- Acetoacetyl-ACP + 14 H+ + 4 Malonyl-[acyl-carrier protein] + 10 NADPH → 4 Acyl carrier protein + 4 CO2 + Dodecanoyl-ACP (n-C12:0ACP) + 5 H2O + 10 NADP+ in the cytosol. Fatty acid biosynthesis (n-C12:0), encoded by (fabI and fabG) or (fabF2 and fabI and fabG).
- Acyl carrier protein + Acetyl-CoA ⇌ Acetyl-ACP + CoA in the cytosol. Acetyl-CoA ACP transacylase (EC 2.3.1.86), encoded by pqsD or fabF2 or fabB or PA1869 or PA3286 or fabH2 or PA4788 or (pqsD and acpP) or (acpP and fabH2).
- Acetyl-ACP + H+ + Malonyl-[acyl-carrier protein] → Acyl carrier protein + Acetoacetyl-ACP + CO2 in the cytosol. Beta-ketoacyl-ACP synthase (EC 2.3.1.86), encoded by pqsC or fabF2 or fabB or fabH2 or PA5174 or (fabF2 and fabH2).
- Acetoacetyl-ACP + 17 H+ + 5 Malonyl-[acyl-carrier protein] + 12 NADPH → 5 Acyl carrier protein + 5 CO2 + 6 H2O + Myristoyl-ACP (n-C14:0ACP) + 12 NADP+ in the cytosol. Fatty acid biosynthesis (n-C14:0), encoded by PA3128 or (fabI and fabG) or (fabF2 and fabI and fabG).
- Acetoacetyl-ACP + 16 H+ + 5 Malonyl-[acyl-carrier protein] + 11 NADPH → 5 Acyl carrier protein + 5 CO2 + 6 H2O + 11 NADP+ + Cis-tetradec-7-enoyl-[acyl-carrier protein] (n-C14:1) in the cytosol. Fatty acid biosynthesis (n-C14:1), encoded by fabI and fabG.
- Acetoacetyl-ACP + 20 H+ + 6 Malonyl-[acyl-carrier protein] + 14 NADPH → 6 Acyl carrier protein + 6 CO2 + 7 H2O + 14 NADP+ + Palmitoyl-ACP (n-C16:0ACP) in the cytosol. Fatty acid biosynthesis (n-C16:0), encoded by PA3128 or (fabI and fabG) or (fabF2 and fabI and fabG).
- Acetoacetyl-ACP + 19 H+ + 6 Malonyl-[acyl-carrier protein] + 13 NADPH → 6 Acyl carrier protein + 6 CO2 + 7 H2O + Cis-hexadec-9-enoyl-[acyl-carrier protein] (n-C16:1) + 13 NADP+ in the cytosol. Fatty acid biosynthesis (n-C16:1), encoded by fabI and fabG.
- Acetoacetyl-ACP + 22 H+ + 7 Malonyl-[acyl-carrier protein] + 15 NADPH → 7 Acyl carrier protein + 7 CO2 + 8 H2O + 15 NADP+ + Cis-octadec-11-enoyl-[acyl-carrier protein] (n-C18:1) in the cytosol. Fatty acid biosynthesis (n-C18:1), encoded by PA3128 or (fabF2 and fabI and fabG).
- Dodecanoyl-ACP (n-C12:0ACP) + 2 H+ + Malonyl-[acyl-carrier protein] + NADPH → (R)-3-Hydroxytetradecanoyl-[acyl-carrier protein] + Acyl carrier protein + CO2 + NADP+ in the cytosol. 3-hydroxy-myristoyl-ACP synthesis, encoded by fabG or (fabF2 and fabG) or (fabF2 and fabH2) or (fabF2 and PA1470 and fabH2) or (fabF2 and PA2142 and fabH2).
- Acetyl-CoA + H+ + Malonyl-[acyl-carrier protein] → Acetoacetyl-ACP + CO2 + CoA in the cytosol. Beta-ketoacyl-ACP synthase (2) (EC 2.3.1.180), encoded by pqsD or fabF2 or PA3286 or fabH2 or (fabF2 and fabH2).
- H+ + Malonyl-[acyl-carrier protein] → Acetyl-ACP + CO2 in the cytosol. Malonyl-ACP decarboxylase (EC 4.1.1.87), encoded by fabF2 or fabB or fabH2 or (mdcD and mdcE).
- 3-Oxododecanoyl-CoA + CoA → Acetyl-CoA + Decanoyl-CoA (n-C10:0CoA) in the cytosol. Acetyl-CoA C-acyltransferase (decanoyl-CoA) (r) (EC 2.3.1.9), encoded by PA1736 or PA2940 or PA3454 or PA4785.
- 3-Oxododecanoyl-CoA + H+ + NADH ⇌ (S)-3-Hydroxydodecanoyl-CoA + NAD+ in the cytosol. 3-hydroxyacyl-CoA dehydrogenase (3-oxododecanoyl-CoA) (EC 1.1.1.35), encoded by PA5188 or cdhA.
- (S)-3-Hydroxydodecanoyl-CoA + NAD+ → 3-Oxododecanoyl-CoA + H+ + NADH in the cytosol. 3-hydroxyacyl-CoA dehydrogenase (3-oxododecanoyl-CoA) (EC 1.1.1.35), encoded by PA2554 or faoA or pctB or PA5188.
- 3-Oxooctadecanoyl-CoA + H+ + NADH ⇌ (S)-3-Hydroxyoctadecanoyl-CoA + NAD+ in the cytosol. 3-hydroxyacyl-CoA dehydrogenase (3-oxooctadecanoyl-CoA), peroxisomal (EC 1.1.1.35), encoded by PA5188 or cdhA.
- (S)-3-Hydroxyoctadecanoyl-CoA + NAD+ → 3-Oxooctadecanoyl-CoA + H+ + NADH in the cytosol. 3-hydroxyacyl-CoA dehydrogenase (3-oxooctadecanoyl-CoA) (EC 1.1.1.35), encoded by pctB or PA5188.

Subsystem: Membrane Lipid Metabolism